Sinorhizobium_meliloti_1021 (zoey-rw/soil_microbe_GEMs): Citrate cycle (TCA cycle)
Organism: Sinorhizobium meliloti 1021
12 reactions and 10 genes.
The model file names no subsystems; reactions are grouped by the subsystem or pathway that their identifiers have in BiGG, VMH, KEGG or MetaCyc, so a group may be only a fragment of its pathway.

1. Pyruvate carboxylase, EC 6.4.1.1
   ATP + Pyruvate + H2CO3 -> ADP + Phosphate + Oxaloacetate + H+  (cytoplasm)
   Genes: COBRAProtein1248
   KEGG R00344; MetaNetX MNXR102391

2. Citrate synthase type II, EC 2.3.3.1
   H2O + Acetyl-CoA + Oxaloacetate -> CoA + H+ + Citrate  (cytoplasm)
   Genes: COBRAProtein945
   KEGG R00351; MetaNetX MNXR96920

3. citrate hydro-lyase, EC 4.2.1.3
   Citrate <-> H2O + cis-Aconitate  (cytoplasm)
   Genes: COBRAProtein1226
   KEGG R01325; MetaNetX MNXR95386

4. isocitrate hydro-lyase, EC 4.2.1.3
   Isocitrate <-> H2O + cis-Aconitate  (cytoplasm)
   Genes: COBRAProtein1226
   KEGG R01900; MetaNetX MNXR95387

5. Malate dehydrogenase, EC 1.1.1.37
   NAD + L-Malate <-> NADH + Oxaloacetate + H+  (cytoplasm)
   Genes: COBRAProtein1030
   KEGG R00342; MetaNetX MNXR101439

6. Isocitrate dehydrogenase  reaction 1, EC 1.1.1.42
   NADP + Isocitrate <-> NADPH + H+ + Oxalosuccinate  (cytoplasm)
   Genes: COBRAProtein546
   KEGG R01899; MetaNetX MNXR105340

7. Isocitrate dehydrogenase  reaction 2, EC 1.1.1.42
   H+ + Oxalosuccinate -> CO2 + 2-Oxoglutarate  (cytoplasm)
   Genes: COBRAProtein546
   KEGG R00268; MetaNetX MNXR105305

8. 2-oxoglutarate dehydrogenase E1 component   reaction 1, EC 1.2.4.2
   2-Oxoglutarate + TPP + H+ -> CO2 + 3-Carboxy-1-hydroxypropyl-ThPP  (cytoplasm)
   Genes: COBRAProtein1033
   KEGG R00621; MetaNetX MNXR105310

9. 2-oxoglutarate dehydrogenase E1 component   reaction 2, EC 1.2.4.2
   Lipoamide + 3-Carboxy-1-hydroxypropyl-ThPP -> TPP + S-Succinyldihydrolipoamide  (cytoplasm)
   Genes: COBRAProtein1033
   KEGG R03316; MetaNetX MNXR105357

10. 2-oxoglutarate dehydrogenase E2 component, EC 2.3.1.61
   Succinyl-CoA + Dihydrolipoamide <-> CoA + S-Succinyldihydrolipoamide  (cytoplasm)
   Genes: COBRAProtein1034
   KEGG R02570; MetaNetX MNXR95656

11. Succinate-CoA synthetase, EC 6.2.1.4
   ATP + CoA + Succinate <-> ADP + Phosphate + Succinyl-CoA  (cytoplasm)
   Genes: COBRAProtein1031 and COBRAProtein1032
   KEGG R00405; MetaNetX MNXR104635

12. Fumarate hydratase, EC 4.2.1.2
   L-Malate <-> H2O + Fumarate  (cytoplasm)
   Genes: COBRAProtein487
   KEGG R01082; MetaNetX MNXR99705